Blood Group Biosynthesis in an organism or community that the file does not name
Subsystem of Skeletal Muscle ['T1(81461)'] (ACabbia/tissueModels-distance), a genome-scale metabolic model of an organism or community that the file does not name. It holds 7 reactions and 5 genes.
The model file names no subsystems; reactions are grouped by the subsystem or pathway that their identifiers have in BiGG, VMH, KEGG or MetaCyc, so a group may be only a fragment of its pathway.

- beta-D-galactosyl-(1->4)-beta-D-glucosyl-(1<->1)-N-acylsphingosine + UDP-N-acetyl-alpha-D-glucosamine(2-) → N-acetyl-beta-D-glucosaminyl-(1->3)-beta-D-galactosyl-(1->4)-beta-D-glucosylceramide + H+ + UDP(3-) in the Golgi apparatus. UDP-GlcNAc:betaGal beta-1,3-N-acetylglucosaminyltransferase 5, encoded by HGNC:15684.
- N-acetyl-beta-D-glucosaminyl-(1->3)-beta-D-galactosyl-(1->4)-beta-D-glucosylceramide + UDP-D-galactose(2-) → Lc4Cer + H+ + UDP(3-) in the Golgi apparatus. Beta galactosyltransferase, no gene assigned.
- Lc4Cer + GDP-L-fucose(2-) → Lea glycolipid + GDP(3-) + H+ in the Golgi apparatus. fucosyltransferase 3 (galactoside 3(4)-L-fucosyltransferase, Lewis blood group included) 1, encoded by HGNC:4014.
- N-acetyl-beta-D-glucosaminyl-(1->3)-beta-D-galactosyl-(1->4)-beta-D-glucosylceramide + UDP-D-galactose(2-) → beta-D-galactosyl-(1->4)-N-acetyl-beta-D-glucosaminyl-(1->3)-beta-D-galactosyl-(1->4)-beta-D-glucosylceramide + H+ + UDP(3-) in the Golgi apparatus. UDP-GlcNAc:betaGal beta-1,3-N-acetylglucosaminyltransferase 3, Golgi apparatus, encoded by HGNC:13528.
- beta-D-galactosyl-(1->4)-N-acetyl-beta-D-glucosaminyl-(1->3)-beta-D-galactosyl-(1->4)-beta-D-glucosylceramide + GDP-L-fucose(2-) → Lacto-N-fucopentaosyl III ceramide + GDP(3-) + H+ in the Golgi apparatus. Alpha-(1,3)-fucosyltransferase, encoded by HGNC:4020.
- CMP-N-acetyl-beta-neuraminate(2-) + beta-D-galactosyl-(1->4)-N-acetyl-beta-D-glucosaminyl-(1->3)-beta-D-galactosyl-(1->4)-beta-D-glucosylceramide → alpha-Neup5NAc-(2->3)-beta-D-Galp-(1->4)-beta-D-GlcpNAc-(1->3)-beta-D-Galp-(1->4)-beta-D-Glcp-(1<->1')-Cer + CMP(2-) in the Golgi apparatus. Type 2 lactosamine alpha-2,3-sialyltransferase (EC 2.4.99.10), encoded by HGNC:18080.
- alpha-Neup5NAc-(2->3)-beta-D-Galp-(1->4)-beta-D-GlcpNAc-(1->3)-beta-D-Galp-(1->4)-beta-D-Glcp-(1<->1')-Cer + GDP-L-fucose(2-) → alpha-Neu5Ac-(2->3)-beta-D-Gal (1->4)-[alpha-L-Fuc-(1->3)]-beta-D-GlcNAc-(1->3)-beta-D-Gal-(1->4)-beta-D-Glc-(1<->1')-Cer + GDP(3-) + H+ in the Golgi apparatus. Alpha-(1,3)-fucosyltransferase, encoded by HGNC:4020.